Cardiolipin Biosynthesis CL(i-12:0/i-13:0/i-22:0/a-17:0)[rac] (SMP0557812)

Organism: Bos taurus
Category: Metabolite Pathway / Metabolic
Propagated by homology from SMP0382433

Reactions among these elements
1. Dihydroxyacetone phosphate + NADH => Glycerol 3-phosphate + NAD; catalysed by Glycerol-3-phosphate dehydrogenase [NAD(+)], cytoplasmic (GPD1)
2. Isododecanoyl-CoA + Glycerol 3-phosphate => Coenzyme A + LysoPA(i-12:0/0:0); catalysed by Glycerol-3-phosphate acyltransferase
3. LysoPA(i-12:0/0:0) + Isotridecanoyl-CoA => PA(i-12:0/i-13:0) + Coenzyme A; catalysed by 1-Acyl-sn-glycerol-3-phosphate acyltransferase epsilon
4. Cytidine triphosphate + PA(i-12:0/i-13:0) => Pyrophosphate + CDP-DG(i-12:0/i-13:0); catalysed by Phosphatidate cytidylyltransferase 2
5. CDP-DG(i-12:0/i-13:0) + Glycerol 3-phosphate => PGP(i-12:0/i-13:0) + Cytidine monophosphate; catalysed by CDP-diacylglycerol--glycerol-3-phosphate 3-phosphatidyltransferase, mitochondrial

Proteins
Glycerol-3-phosphate dehydrogenase [NAD(+)], cytoplasmic (GPD1, Q5EA88); Glycerol-3-phosphate dehydrogenase [NAD(+)], cytoplasmic (GPD1, Q2HJE6); Phosphatidate cytidylyltransferase 2 (CDS2, A0JNC1); CDP-diacylglycerol--glycerol-3-phosphate 3-phosphatidyltransferase, mitochondrial (PGS1, Q2KJ28); Glycerol-3-phosphate acyltransferase; 1-Acyl-sn-glycerol-3-phosphate acyltransferase epsilon; Phosphatidylglycerophosphatase and protein-tyrosine phosphatase 1; Cardiolipin synthase

Genes in the diagram
GPAM, AGPAT4, PTPMT1, CRLS1

Metabolites
CDP-DG(i-12:0/i-13:0); CDP-DG(i-22:0/a-17:0); Coenzyme A; Cytidine monophosphate; Cytidine triphosphate; Dihydroxyacetone phosphate; Glycerol 3-phosphate; Hydrogen Ion; Isododecanoyl-CoA; Isotridecanoyl-CoA; LysoPA(i-12:0/0:0); NAD; NADH; PA(i-12:0/i-13:0); PG(16:0/16:0); PGP(i-12:0/i-13:0); Phosphate; Pyrophosphate; Water

Description
Cardiolipin (CL) is an important component of the inner mitochondrial membrane where it constitutes about 20% of the total lipid composition. It is essential for the optimal function of numerous enzymes that are involved in mitochondrial energy metabolism (Wikipedia). Cardiolipin biosynthesis occurs mainly in the mitochondria, but there also exists an alternative synthesis route for CDP-diacylglycerol that takes place in the endoplasmic reticulum. This second route may supplement this pathway. All membrane-localized enzymes are coloured dark green in the image. First, dihydroxyacetone phosphate (or glycerone phosphate) from glycolysis is used by the cytosolic enzyme glycerol-3-phosphate dehydrogenase [NAD(+)] to synthesize sn-glycerol 3-phosphate. Second, the mitochondrial outer membrane enzyme glycerol-3-phosphate acyltransferase esterifies an acyl-group to the sn-1 position of sn-glycerol 3-phosphate to form 1-acyl-sn-glycerol 3-phosphate (lysophosphatidic acid or LPA). Third, the enzyme 1-acyl-sn-glycerol-3-phosphate acyltransferase converts LPA into phosphatidic acid (PA or 1,2-diacyl-sn-glycerol 3-phosphate) by esterifying an acyl-group to the sn-2 position of the glycerol backbone. PA is then transferred to the inner mitochondrial membrane to continue cardiolipin synthesis. Fourth, magnesium-dependent phosphatidate cytidylyltransferase catalyzes the conversion of PA into CDP-diacylglycerol. Fifth, CDP-diacylglycerol--glycerol-3-phosphate 3-phosphatidyltransferase synthesizes phosphatidylglycerophosphate (PGP). Sixth, phosphatidylglycerophosphatase and protein-tyrosine phosphatase dephosphorylates PGP to form phosphatidylglycerol (PG). Last, cardiolipin synthase catalyzes the synthesis of cardiolipin by transferring a phosphatidyl group from a second CDP-diacylglycerol to PG. It requires a divalent metal cation cofactor.

References
PMID 16305752, PMID 16276094, PMID 19393038